ATLASmodel_new (apachecolab/GEM-Generation-Pipeline): Reactions with no subsystem (part 324 of 453)
Organism: an organism or community that the file does not name
133845 reactions.

94011. R95809
   alpha,alpha'-Trehalose 6-phosphate + 26-Deglucoprotodioscin <=> D-Glucose 6-phosphate + Protodioscin

94012. R95963
   beta-D-Galactosyl-(1->4)-beta-N-acetyl-D-glucosaminyl-R + 26-Deglucoprotodioscin <=> N-Acetyl-beta-D-glucosaminide + Protodioscin

94013. R95955
   beta-D-Galactosyl-(1->4)-beta-N-acetyl-D-glucosaminyl-R + Boivinide A <=> N-Acetyl-beta-D-glucosaminide + Thevetin A

94014. R95956
   beta-D-Galactosyl-(1->4)-beta-N-acetyl-D-glucosaminyl-R + trans-Crocetin (beta-D-glucosyl) (beta-D-gentibiosyl) ester <=> N-Acetyl-beta-D-glucosaminide + Crocin

94015. R95957
   beta-D-Galactosyl-(1->4)-beta-N-acetyl-D-glucosaminyl-R + Magnoloside A <=> N-Acetyl-beta-D-glucosaminide + Magnoloside B

94016. R95799
   alpha,alpha'-Trehalose 6-phosphate + Magnoloside A <=> D-Glucose 6-phosphate + Magnoloside B

94017. R96673
   Sphinganine + Magnoloside B <=> D-Glucosyldihydrosphingosine + Magnoloside A

94018. R97005
   Tropomyosin + Magnoloside B <=> O-D-Mannosylprotein + Magnoloside A

94019. R97384
   Prunasin + Magnoloside B <=> Amygdalin + Magnoloside A

94020. R98147
   Galactomannan + Magnoloside A <=> Isomaltose + Magnoloside B

94021. R96676
   Sphinganine + Magnoloside C <=> D-Glucosyldihydrosphingosine + Magnoloside B

94022. R97009
   Tropomyosin + Magnoloside C <=> O-D-Mannosylprotein + Magnoloside B

94023. R97387
   Prunasin + Magnoloside C <=> Amygdalin + Magnoloside B

94024. R98928
   Polyprenyl phosphate + Magnoloside B <=> Polyprenylphosphate-glucose + Magnoloside A

94025. R99409
   alpha,alpha-Trehalose + Magnoloside A <=> D-Glucose + Magnoloside B

94026. R99534
   Cellobiono-1,5-lactone + Magnoloside A <=> D-Glucono-1,5-lactone + Magnoloside B

94027. R103407
   alpha-D-Galactosyl-(1->3)-1D-myo-inositol + Magnoloside A <=> myo-Inositol + Magnoloside B

94028. R94604
   Xanthosine 5'-phosphate + Inositol 1-phosphate <=> myo-Inositol + XDP

94029. R93108
   Deoxyribonucleotide + XDP <=> XTP + Deoxynucleoside

94030. R93078
   Deoxyribonucleotide + 5-Fluorouridine <=> Deoxynucleoside + 5-Fluorouridine monophosphate

94031. R92708
   beta-D-Galactoside + 5-Fluorouridine monophosphate <=> 6-Phospho-beta-D-galactoside + 5-Fluorouridine

94032. R93223
   Deoxyribonucleotide + 5-Fluorouridine monophosphate <=> Deoxynucleoside diphosphate + 5-Fluorouridine

94033. R93821
   alpha-D-Ribose 1-phosphate + 5-Fluorouridine monophosphate <=> D-Ribose 1,5-bisphosphate + 5-Fluorouridine

94034. R93095
   Deoxyribonucleotide + alpha-D-Ribose 1-phosphate <=> D-Ribose 1,5-bisphosphate + Deoxynucleoside

94035. R93271
   Deoxyribonucleotide + D-Ribose 1,5-bisphosphate <=> alpha-D-Ribose 1-phosphate + Deoxynucleoside diphosphate

94036. R90533
   Nicotinamide D-ribonucleotide + Deoxynucleoside diphosphate <=> Deoxynucleoside triphosphate + Nicotinamide-beta-riboside

94037. R90527
   Nicotinamide D-ribonucleotide + 2-Dehydro-D-galactonate <=> 6-Phospho-2-dehydro-D-gluconate + Nicotinamide-beta-riboside

94038. R89149
   (R)-Mevalonate + 6-Phospho-2-dehydro-D-gluconate <=> (R)-5-Phosphomevalonate + 2-Dehydro-D-galactonate

94039. R89882
   Sedoheptulose 1,7-bisphosphate + 2-Dehydro-D-galactonate <=> 6-Phospho-2-dehydro-D-gluconate + Sedoheptulose 1-phosphate

94040. R89883
   Sedoheptulose 1,7-bisphosphate + 2-Dehydro-D-galactonate <=> 6-Phospho-2-dehydro-D-gluconate + Sedoheptulose 7-phosphate

94041. R91130
   Erythritol + 6-Phospho-2-dehydro-D-gluconate <=> 2-Dehydro-D-galactonate + D-Erythritol 4-phosphate

94042. R91625
   Pyridoxamine + 6-Phospho-2-dehydro-D-gluconate <=> Pyridoxamine phosphate + 2-Dehydro-D-galactonate

94043. R92133
   Propane-1,2-diol + 6-Phospho-2-dehydro-D-gluconate <=> 2-Dehydro-D-galactonate + Propane-1,2-diol 1-phosphate

94044. R92321
   2-Deoxy-D-glucose + 6-Phospho-2-dehydro-D-gluconate <=> 2-Dehydro-D-galactonate + 2-Deoxy-D-glucose 6-phosphate

94045. R92833
   beta-D-Galactoside + 6-Phospho-2-dehydro-D-gluconate <=> 2-Dehydro-D-galactonate + 6-Phospho-beta-D-galactoside

94046. R93162
   Deoxyribonucleotide + 2-Dehydro-D-galactonate <=> 6-Phospho-2-dehydro-D-gluconate + Deoxynucleoside

94047. R93295
   Deoxyribonucleotide + 6-Phospho-2-dehydro-D-gluconate <=> 2-Dehydro-D-galactonate + Deoxynucleoside diphosphate

94048. R93548
   3-Dehydro-L-gulonate + 6-Phospho-2-dehydro-D-gluconate <=> 2-Dehydro-D-galactonate + 3-Dehydro-L-gulonate 6-phosphate

94049. R93541
   3-Dehydro-L-gulonate + 1D-myo-Inositol 1,3,4,5,6-pentakisphosphate <=> 1D-myo-Inositol 1,3,4,5-tetrakisphosphate + 3-Dehydro-L-gulonate 6-phosphate

94050. R91123
   Erythritol + 1D-myo-Inositol 1,3,4,5,6-pentakisphosphate <=> 1D-myo-Inositol 1,3,4,5-tetrakisphosphate + D-Erythritol 4-phosphate

94051. R91141
   Erythritol + 1D-myo-Inositol 1,3,4,5-tetrakisphosphate <=> 1D-myo-Inositol 1,3,4-trisphosphate + D-Erythritol 4-phosphate

94052. R90687
   Cytidine + 1D-myo-Inositol 1,3,4,6-tetrakisphosphate <=> CMP + 1D-myo-Inositol 1,3,4-trisphosphate

94053. R91127
   Erythritol + 1D-myo-Inositol 3,4,5,6-tetrakisphosphate <=> 1D-myo-Inositol 1,3,4-trisphosphate + D-Erythritol 4-phosphate

94054. R91204
   Erythritol + 1D-myo-Inositol 1,3,4,6-tetrakisphosphate <=> 1D-myo-Inositol 1,3,4-trisphosphate + D-Erythritol 4-phosphate

94055. R91401
   (R)-Pantoate + 1D-myo-Inositol 1,3,4,6-tetrakisphosphate <=> 1D-myo-Inositol 1,3,4-trisphosphate + (R)-4-Phosphopantoate

94056. R91483
   Deoxyuridine + 1D-myo-Inositol 3,4,5,6-tetrakisphosphate <=> dUMP + 1D-myo-Inositol 1,3,4-trisphosphate

94057. R91489
   Deoxyuridine + 1D-myo-Inositol 1,3,4,5-tetrakisphosphate <=> dUMP + 1D-myo-Inositol 1,3,4-trisphosphate

94058. R91491
   Deoxyuridine + 1D-myo-Inositol 1,3,4-trisphosphate <=> dUMP + D-myo-Inositol 1,3-bisphosphate

94059. R91641
   Pyridoxamine + 1D-myo-Inositol 1,3,4-trisphosphate <=> Pyridoxamine phosphate + D-myo-Inositol 1,3-bisphosphate

94060. R91804
   Deoxyadenosine + 1D-myo-Inositol 1,3,4-trisphosphate <=> dAMP + D-myo-Inositol 1,3-bisphosphate

94061. R92149
   Propane-1,2-diol + 1D-myo-Inositol 1,3,4-trisphosphate <=> Propane-1,2-diol 1-phosphate + D-myo-Inositol 1,3-bisphosphate

94062. R92079
   Propane-1,2-diol + 4-O-Phospho-alpha-Kdo-(2->6)-lipid IVA <=> Propane-1,2-diol 1-phosphate + 3-Deoxy-D-manno-octulosonyl-lipid IV(A)

94063. R92081
   Propane-1,2-diol + 1-O-(2-Acetamido-2-deoxy-alpha-D-glucopyranosyl)-1D-myo-inositol 3-phosphate <=> Propane-1,2-diol 1-phosphate + 1-O-[2-(Acetylamino)-2-deoxy-alpha-D-glucopyranosyl]-D-myo-Inositol

94064. R91455
   Deoxyuridine + 1-O-(2-Acetamido-2-deoxy-alpha-D-glucopyranosyl)-1D-myo-inositol 3-phosphate <=> dUMP + 1-O-[2-(Acetylamino)-2-deoxy-alpha-D-glucopyranosyl]-D-myo-Inositol

94065. R91573
   Pyridoxamine + 1-O-(2-Acetamido-2-deoxy-alpha-D-glucopyranosyl)-1D-myo-inositol 3-phosphate <=> Pyridoxamine phosphate + 1-O-[2-(Acetylamino)-2-deoxy-alpha-D-glucopyranosyl]-D-myo-Inositol

94066. R91772
   Deoxyadenosine + 1-O-(2-Acetamido-2-deoxy-alpha-D-glucopyranosyl)-1D-myo-inositol 3-phosphate <=> dAMP + 1-O-[2-(Acetylamino)-2-deoxy-alpha-D-glucopyranosyl]-D-myo-Inositol

94067. R92277
   2-Deoxy-D-glucose + 1-O-(2-Acetamido-2-deoxy-alpha-D-glucopyranosyl)-1D-myo-inositol 3-phosphate <=> 2-Deoxy-D-glucose 6-phosphate + 1-O-[2-(Acetylamino)-2-deoxy-alpha-D-glucopyranosyl]-D-myo-Inositol

94068. R92757
   beta-D-Galactoside + 1-O-(2-Acetamido-2-deoxy-alpha-D-glucopyranosyl)-1D-myo-inositol 3-phosphate <=> 6-Phospho-beta-D-galactoside + 1-O-[2-(Acetylamino)-2-deoxy-alpha-D-glucopyranosyl]-D-myo-Inositol

94069. R93237
   Deoxyribonucleotide + 1-O-(2-Acetamido-2-deoxy-alpha-D-glucopyranosyl)-1D-myo-inositol 3-phosphate <=> Deoxynucleoside diphosphate + 1-O-[2-(Acetylamino)-2-deoxy-alpha-D-glucopyranosyl]-D-myo-Inositol

94070. R93835
   alpha-D-Ribose 1-phosphate + 1-O-(2-Acetamido-2-deoxy-alpha-D-glucopyranosyl)-1D-myo-inositol 3-phosphate <=> D-Ribose 1,5-bisphosphate + 1-O-[2-(Acetylamino)-2-deoxy-alpha-D-glucopyranosyl]-D-myo-Inositol

94071. R93819
   alpha-D-Ribose 1-phosphate + trans-Zeatin riboside monophosphate <=> D-Ribose 1,5-bisphosphate + trans-Zeatin riboside

94072. R93820
   alpha-D-Ribose 1-phosphate + (9S,10S)-10-Hydroxy-9-(phosphonooxy)octadecanoate <=> D-Ribose 1,5-bisphosphate + (9R,10R)-Dihydroxyoctadecanoic acid

94073. R93822
   alpha-D-Ribose 1-phosphate + O-Phosphoseryl-tRNA(Sec) <=> D-Ribose 1,5-bisphosphate + L-Seryl-tRNA(Ser)

94074. R93823
   alpha-D-Ribose 1-phosphate + Dihydrozeatin riboside monophosphate <=> D-Ribose 1,5-bisphosphate + Dihydrozeatin riboside

94075. R93825
   alpha-D-Ribose 1-phosphate + (10S)-Juvenile hormone III diol phosphate <=> D-Ribose 1,5-bisphosphate + (10S)-Juvenile hormone III diol

94076. R93826
   alpha-D-Ribose 1-phosphate + N-Acetylmuramic acid 6-phosphate <=> D-Ribose 1,5-bisphosphate + N-Acetylmuramate

94077. R93827
   alpha-D-Ribose 1-phosphate + 2-O-(6-Phospho-alpha-mannosyl)-D-glycerate <=> D-Ribose 1,5-bisphosphate + 2(alpha-D-Mannosyl)-D-glycerate

94078. R93828
   alpha-D-Ribose 1-phosphate + Bluensidine 6-phosphate <=> D-Ribose 1,5-bisphosphate + Bluensidine

94079. R93830
   alpha-D-Ribose 1-phosphate + 5''-Phosphoribostamycin <=> D-Ribose 1,5-bisphosphate + Ribostamycin

94080. R93831
   alpha-D-Ribose 1-phosphate + 4-O-Phosphohygromycin B <=> D-Ribose 1,5-bisphosphate + Destomysin

94081. R93833
   alpha-D-Ribose 1-phosphate + 4-O-Phospho-alpha-Kdo-(2->6)-lipid IVA <=> D-Ribose 1,5-bisphosphate + 3-Deoxy-D-manno-octulosonyl-lipid IV(A)

94082. R93836
   alpha-D-Ribose 1-phosphate + 3-Dehydro-D-glucose 6-phosphate <=> D-Ribose 1,5-bisphosphate + 3-Keto-beta-D-galactose

94083. R93837
   alpha-D-Ribose 1-phosphate + Phospho-anandamide <=> D-Ribose 1,5-bisphosphate + Anandamide

94084. R93838
   alpha-D-Ribose 1-phosphate + alpha-Maltose 1-phosphate <=> Cellobiose + D-Ribose 1,5-bisphosphate

94085. R93839
   alpha-D-Ribose 1-phosphate + UDP-N-acetyl-alpha-D-glucosamine 3'-phosphate <=> UDP-N-acetyl-alpha-D-glucosamine|UDP-N-acetyl-D-glucosamine|UDP-N-acetylglucosamine| + D-Ribose 1,5-bisphosphate

94086. R93840
   alpha-D-Ribose 1-phosphate + trans,octacis-Decaprenylphospho-beta-D-ribofuranose 5-phosphate <=> D-Ribose 1,5-bisphosphate + trans,octacis-Decaprenylphospho-beta-D-ribofuranose

94087. R93841
   alpha-D-Ribose 1-phosphate + 3-O-Phospho-alpha-D-Man-(1->2)-alpha-D-Man-(1->2)-alpha-D-Man-(1->3)-alpha-D-Man-(1->3)-[alpha-D-Man-(1->2)-alpha-D-Man-(1->2)-alpha-D-Man-(1->3)-alpha-D-Man-(1->3)]n-alpha-D-Man-(1->3)-alpha-D-Man-(1->3)-alpha-D-GlcNAc-diphospho-ditrans,octacis-undecaprenol <=> D-Ribose 1,5-bisphosphate + alpha-D-Man-(1->2)-alpha-D-Man-(1->2)-alpha-D-Man-(1->3)-alpha-D-Man-(1->3)-[alpha-D-Man-(1->2)-alpha-D-Man-(1->2)-alpha-D-Man-(1->3)-alpha-D-Man-(1->3)]n-alpha-D-Man-(1->3)-alpha-D-Man-(1->3)-alpha-D-GlcNAc-diphospho-ditrans,octacis-undecaprenol

94088. R93842
   alpha-D-Ribose 1-phosphate + 6-Phospho-D-glucosaminate <=> D-Ribose 1,5-bisphosphate + 2-Amino-2-deoxy-D-gluconate

94089. R93844
   alpha-D-Ribose 1-phosphate + alpha-D-Sedoheptulopyranose 7-phosphate <=> D-Ribose 1,5-bisphosphate + Sedoheptulose

94090. R93845
   alpha-D-Ribose 1-phosphate + (4S)-4-Hydroxy-5-phosphonooxypentane-2,3-dione <=> D-Ribose 1,5-bisphosphate + (4S)-4,5-Dihydroxypentan-2,3-dione

94091. R93846
   alpha-D-Ribose 1-phosphate + Glucoselysine-6-phosphate <=> D-Ribose 1,5-bisphosphate + Glucoselysine

94092. R93847
   alpha-D-Ribose 1-phosphate + 3'-AMP <=> Adenosine + D-Ribose 1,5-bisphosphate

94093. R93848
   alpha-D-Ribose 1-phosphate + 3'-UMP <=> Uridine + D-Ribose 1,5-bisphosphate

94094. R93849
   alpha-D-Ribose 1-phosphate + Pseudouridine 5'-phosphate <=> D-Ribose 1,5-bisphosphate + Pseudouridine

94095. R93851
   alpha-D-Ribose 1-phosphate + Nicotinate D-ribonucleotide <=> D-Ribose 1,5-bisphosphate + Nicotinate D-ribonucleoside

94096. R93852
   alpha-D-Ribose 1-phosphate + L-Fuculose 1-phosphate <=> L-Rhamnulose + D-Ribose 1,5-bisphosphate

94097. R93853
   alpha-D-Ribose 1-phosphate + L-Histidinol phosphate <=> L-Histidinol + D-Ribose 1,5-bisphosphate

94098. R93854
   alpha-D-Ribose 1-phosphate + D-Arabinose 5-phosphate <=> D-Ribose 1,5-bisphosphate + L-Arabinose

94099. R93855
   alpha-D-Ribose 1-phosphate + Sphinganine 1-phosphate <=> Sphinganine + D-Ribose 1,5-bisphosphate

94100. R93856
   alpha-D-Ribose 1-phosphate + Streptidine 6-phosphate <=> Streptidine + D-Ribose 1,5-bisphosphate

94101. R93857
   alpha-D-Ribose 1-phosphate + Streptomycin 6-phosphate <=> Streptomycin + D-Ribose 1,5-bisphosphate

94102. R93858
   alpha-D-Ribose 1-phosphate + 1-Guanidino-1-deoxy-scyllo-inositol 4-phosphate <=> D-Ribose 1,5-bisphosphate + 1-Guanidino-1-deoxy-scyllo-inositol

94103. R93859
   alpha-D-Ribose 1-phosphate + 1D-myo-Inositol 1,4-bisphosphate <=> D-Ribose 1,5-bisphosphate + Inositol 1-phosphate

94104. R93860
   alpha-D-Ribose 1-phosphate + Dihydrostreptomycin 6-phosphate <=> Dihydrostreptomycin + D-Ribose 1,5-bisphosphate

94105. R93861
   alpha-D-Ribose 1-phosphate + alpha-D-Glucose 1,6-bisphosphate <=> D-Glucose 6-phosphate + D-Ribose 1,5-bisphosphate

94106. R93862
   alpha-D-Ribose 1-phosphate + 2,3-Bisphospho-D-glycerate <=> 3-Phospho-D-glycerate + D-Ribose 1,5-bisphosphate

94107. R93863
   alpha-D-Ribose 1-phosphate + 2,3-Bisphospho-D-glycerate <=> 2-Phospho-D-glycerate + D-Ribose 1,5-bisphosphate

94108. R93865
   alpha-D-Ribose 1-phosphate + Dihydrostreptomycin 3'alpha,6-bisphosphate <=> D-Ribose 1,5-bisphosphate + Dihydrostreptomycin 3'alpha-phosphate

94109. R93867
   alpha-D-Ribose 1-phosphate + 1D-myo-Inositol 1,3,4,5,6-pentakisphosphate <=> D-Ribose 1,5-bisphosphate + 1D-myo-Inositol 1,3,4,5-tetrakisphosphate

94110. R93868
   alpha-D-Ribose 1-phosphate + 1D-myo-Inositol 1,3,4,5,6-pentakisphosphate <=> D-Ribose 1,5-bisphosphate + 1D-myo-Inositol 1,3,4,6-tetrakisphosphate

94111. R93869
   alpha-D-Ribose 1-phosphate + 1D-myo-Inositol 1,3,4,5,6-pentakisphosphate <=> D-Ribose 1,5-bisphosphate + 1D-myo-Inositol 3,4,5,6-tetrakisphosphate

94112. R93870
   alpha-D-Ribose 1-phosphate + Myosin heavy-chain phosphate <=> D-Ribose 1,5-bisphosphate + Myosin heavy chain

94113. R93871
   alpha-D-Ribose 1-phosphate + 1D-myo-Inositol 3,4,5,6-tetrakisphosphate <=> D-Ribose 1,5-bisphosphate + 1D-myo-Inositol 1,3,4-trisphosphate

94114. R93872
   alpha-D-Ribose 1-phosphate + Adenosine 2'-phosphate <=> Adenosine + D-Ribose 1,5-bisphosphate

94115. R93873
   alpha-D-Ribose 1-phosphate + Phytic acid <=> D-Ribose 1,5-bisphosphate + 1D-myo-Inositol 1,3,4,5,6-pentakisphosphate

94116. R93874
   alpha-D-Ribose 1-phosphate + 6-Phospho-2-dehydro-D-gluconate <=> D-Ribose 1,5-bisphosphate + 2-Dehydro-D-galactonate

94117. R93875
   alpha-D-Ribose 1-phosphate + Xanthosine 5'-phosphate <=> D-Ribose 1,5-bisphosphate + Xanthosine

94118. R93876
   alpha-D-Ribose 1-phosphate + beta-D-Fructose 2,6-bisphosphate <=> D-Ribose 1,5-bisphosphate + beta-D-Fructose 2-phosphate

94119. R93877
   alpha-D-Ribose 1-phosphate + 2-Deoxy-D-ribose 5-phosphate <=> D-Ribose 1,5-bisphosphate + Deoxyribose

94120. R93878
   alpha-D-Ribose 1-phosphate + Deoxynucleoside 3'-phosphate <=> D-Ribose 1,5-bisphosphate + Deoxynucleoside

94121. R93879
   alpha-D-Ribose 1-phosphate + 1-Acyl-sn-glycerol 3-phosphate <=> D-Ribose 1,5-bisphosphate + 1-Acylglycerol

94122. R93880
   alpha-D-Ribose 1-phosphate + N-Acyl-D-mannosamine 6-phosphate <=> N-Acyl-D-mannosamine + D-Ribose 1,5-bisphosphate

94123. R93881
   alpha-D-Ribose 1-phosphate + alpha,alpha'-Trehalose 6-phosphate <=> alpha,alpha-Trehalose + D-Ribose 1,5-bisphosphate

94124. R93882
   alpha-D-Ribose 1-phosphate + [Acetyl-CoA carboxylase] phosphate <=> Tropomyosin + D-Ribose 1,5-bisphosphate

94125. R93883
   alpha-D-Ribose 1-phosphate + 2-Acetyl-1-alkyl-sn-glycero-3-phosphate <=> D-Ribose 1,5-bisphosphate + 1-Alkyl-2-acetyl-sn-glycerol

94126. R93884
   alpha-D-Ribose 1-phosphate + 3'-Deoxydihydrostreptomycin 6-phosphate <=> D-Ribose 1,5-bisphosphate + 3'-Deoxydihydrostreptomycin

94127. R93885
   alpha-D-Ribose 1-phosphate + 1D-myo-Inositol 1,3,4,5-tetrakisphosphate <=> D-Ribose 1,5-bisphosphate + 1D-myo-Inositol 1,3,4-trisphosphate

94128. R93886
   alpha-D-Ribose 1-phosphate + (Glycerophosphate)n <=> D-Ribose 1,5-bisphosphate + Glycerophosphoglycerol

94129. R93887
   alpha-D-Ribose 1-phosphate + 1D-myo-Inositol 1,3,4-trisphosphate <=> D-Ribose 1,5-bisphosphate + 1D-myo-Inositol 1,4-bisphosphate

94130. R93888
   alpha-D-Ribose 1-phosphate + 1D-myo-Inositol 1,3,4-trisphosphate <=> D-Ribose 1,5-bisphosphate + D-myo-Inositol 1,3-bisphosphate

94131. R93889
   alpha-D-Ribose 1-phosphate + 1D-myo-Inositol 1,3,4-trisphosphate <=> D-Ribose 1,5-bisphosphate + D-myo-Inositol 3,4-bisphosphate

94132. R93890
   alpha-D-Ribose 1-phosphate + 3'-Ribonucleotide <=> Nucleoside + D-Ribose 1,5-bisphosphate

94133. R93891
   alpha-D-Ribose 1-phosphate + Reduced FMN|FMNH2| <=> Reduced riboflavin + D-Ribose 1,5-bisphosphate

94134. R93892
   alpha-D-Ribose 1-phosphate + 5-Amino-6-(5'-phospho-D-ribitylamino)uracil <=> D-Ribose 1,5-bisphosphate + 5-Amino-6-(1-D-ribitylamino)uracil

94135. R93893
   alpha-D-Ribose 1-phosphate + Dihydrostreptomycin 6,3''-bis-phosphate <=> D-Ribose 1,5-bisphosphate + Dihydrostreptomycin 6-phosphate

94136. R93894
   alpha-D-Ribose 1-phosphate + Dihydrostreptomycin 6,3''-bis-phosphate <=> D-Ribose 1,5-bisphosphate + Dihydrostreptomycin 3''-phosphate

94137. R93895
   alpha-D-Ribose 1-phosphate + N-Acetyl-D-glucosamine 1,6-bisphosphate <=> N-Acetyl-D-glucosamine 6-phosphate + D-Ribose 1,5-bisphosphate

94138. R93896
   alpha-D-Ribose 1-phosphate + N-Acetyl-D-glucosamine 1,6-bisphosphate <=> D-Ribose 1,5-bisphosphate + N-Acetyl-D-glucosamine 1-phosphate

94139. R93897
   alpha-D-Ribose 1-phosphate + L-Fucose 1-phosphate <=> L-Rhamnose + D-Ribose 1,5-bisphosphate

94140. R93898
   alpha-D-Ribose 1-phosphate + Uridine 2'-phosphate <=> Uridine + D-Ribose 1,5-bisphosphate

94141. R93899
   alpha-D-Ribose 1-phosphate + 1-(5-Phosphoribosyl)imidazole-4-acetate <=> D-Ribose 1,5-bisphosphate + (1-Ribosylimidazole)-4-acetate

94142. R93900
   alpha-D-Ribose 1-phosphate + ADPribose 2'-phosphate <=> ADP-ribose + D-Ribose 1,5-bisphosphate

94143. R93901
   alpha-D-Ribose 1-phosphate + N-Glycolyl-D-mannosamine 6-phosphate <=> D-Ribose 1,5-bisphosphate + N-Glycolyl-D-glucosamine

94144. R93902
   alpha-D-Ribose 1-phosphate + Cytidine 2'-phosphate <=> Cytidine + D-Ribose 1,5-bisphosphate

94145. R93903
   alpha-D-Ribose 1-phosphate + 3-Deoxy-D-manno-octulosonate 8-phosphate <=> D-Ribose 1,5-bisphosphate + 3-Deoxy-D-manno-octulosonate

94146. R93904
   alpha-D-Ribose 1-phosphate + Sorbose 1-phosphate <=> D-Ribose 1,5-bisphosphate + Sorbose

94147. R93905
   alpha-D-Ribose 1-phosphate + 1-Phospho-alpha-D-galacturonate <=> D-Glucuronate + D-Ribose 1,5-bisphosphate

94148. R93906
   alpha-D-Ribose 1-phosphate + D-myo-Inositol 1,3-bisphosphate <=> D-Ribose 1,5-bisphosphate + Inositol 1-phosphate

94149. R93907
   alpha-D-Ribose 1-phosphate + D-myo-Inositol 3,4-bisphosphate <=> D-Ribose 1,5-bisphosphate + Inositol 1-phosphate

94150. R93908
   alpha-D-Ribose 1-phosphate + Shikimate 3-phosphate <=> Shikimate + D-Ribose 1,5-bisphosphate

94151. R93909
   alpha-D-Ribose 1-phosphate + Streptamine phosphate <=> D-Ribose 1,5-bisphosphate + Streptamine

94152. R93910
   alpha-D-Ribose 1-phosphate + (6S)-6beta-Hydroxy-1,4,5,6-tetrahydronicotinamide-adenine dinucleotide phosphate <=> D-Ribose 1,5-bisphosphate + (6S)-6beta-Hydroxy-1,4,5,6-tetrahydronicotinamide-adenine dinucleotide

94153. R93911
   alpha-D-Ribose 1-phosphate + 2,3,2'3'-Tetrakis(3-hydroxytetradecanoyl)-D-glucosaminyl-1,6-beta-D-glucosamine 1,4'-bisphosphate <=> D-Ribose 1,5-bisphosphate + Lipid A disaccharide

94154. R93912
   alpha-D-Ribose 1-phosphate + Aldohexose 6-phosphate <=> D-Ribose 1,5-bisphosphate + Galactose

94155. R93913
   alpha-D-Ribose 1-phosphate + Kanamycin A 3'-phosphate <=> D-Ribose 1,5-bisphosphate + Kanamycin A

94156. R93914
   alpha-D-Ribose 1-phosphate + 3-Phospho-D-erythronate <=> D-Ribose 1,5-bisphosphate + Threonate

94157. R93915
   alpha-D-Ribose 1-phosphate + 5-Phosphonooxy-L-lysine <=> D-Ribose 1,5-bisphosphate + L-Hydroxylysine

94158. R93916
   alpha-D-Ribose 1-phosphate + 7''-O-Phosphohygromycin <=> D-Ribose 1,5-bisphosphate + Destomysin

94159. R93917
   alpha-D-Ribose 1-phosphate + 4-Phospho-D-erythronate <=> D-Ribose 1,5-bisphosphate + Threonate

94160. R93918
   alpha-D-Ribose 1-phosphate + Erythrulose 1-phosphate <=> D-Ribose 1,5-bisphosphate + D-Erythrulose

94161. R93919
   alpha-D-Ribose 1-phosphate + Nucleoside 2'-phosphate <=> Nucleoside + D-Ribose 1,5-bisphosphate

94162. R93920
   alpha-D-Ribose 1-phosphate + Streptamine 4-phosphate <=> D-Ribose 1,5-bisphosphate + Streptamine

94163. R93922
   alpha-D-Ribose 1-phosphate + 3'-Phosphopolynucleotide <=> tRNA + D-Ribose 1,5-bisphosphate

94164. R93923
   alpha-D-Ribose 1-phosphate + Deoxy-5-methylcytidylate <=> D-Ribose 1,5-bisphosphate + 5-Methyl-2'-deoxycytidine

94165. R93924
   alpha-D-Ribose 1-phosphate + Pyrimidine 5'-nucleotide <=> D-Ribose 1,5-bisphosphate + Pyrimidine nucleoside

94166. R93925
   alpha-D-Ribose 1-phosphate + 2'-Phosphoadenylylsulfate <=> Adenylyl sulfate + D-Ribose 1,5-bisphosphate

94167. R93927
   alpha-D-Ribose 1-phosphate + D-Erythrulose 4-phosphate <=> D-Ribose 1,5-bisphosphate + D-Erythrulose

94168. R93928
   alpha-D-Ribose 1-phosphate + 3-(ADP)-2-phosphoglycerate <=> D-Ribose 1,5-bisphosphate + 3-(ADP)-glycerate

94169. R93929
   alpha-D-Ribose 1-phosphate + O-Alkylglycerone phosphate <=> D-Ribose 1,5-bisphosphate + O-Alkylglycerone

94170. R93930
   alpha-D-Ribose 1-phosphate + Streptomycin 3''-phosphate <=> Streptomycin + D-Ribose 1,5-bisphosphate

94171. R93931
   alpha-D-Ribose 1-phosphate + alpha-D-Xylose 1-phosphate <=> D-Xylose + D-Ribose 1,5-bisphosphate

94172. R93932
   alpha-D-Ribose 1-phosphate + D-Galactosamine 1-phosphate <=> D-Glucosamine + D-Ribose 1,5-bisphosphate

94173. R93933
   alpha-D-Ribose 1-phosphate + Oleandomycin 2'-O-phosphate <=> D-Ribose 1,5-bisphosphate + Oleandomycin

94174. R93934
   alpha-D-Ribose 1-phosphate + alpha-D-Glucose 3-phosphate <=> D-Glucose + D-Ribose 1,5-bisphosphate

94175. R93935
   alpha-D-Ribose 1-phosphate + 2-Deoxystreptamine phospahte <=> D-Ribose 1,5-bisphosphate + 2-Deoxystreptamine

94176. R93936
   alpha-D-Ribose 1-phosphate + Adenosine 2',5'-bisphosphate <=> AMP + D-Ribose 1,5-bisphosphate

94177. R93937
   alpha-D-Ribose 1-phosphate + Adenosine 2',5'-bisphosphate <=> Adenosine 2'-phosphate + D-Ribose 1,5-bisphosphate

94178. R93938
   alpha-D-Ribose 1-phosphate + 5-Fluorodeoxyuridine monophosphate <=> D-Ribose 1,5-bisphosphate + 5-Fluorodeoxyuridine

94179. R93939
   alpha-D-Ribose 1-phosphate + N-Acetyl-D-glucosamine 1-phosphate <=> N-Acetyl-D-glucosamine + D-Ribose 1,5-bisphosphate

94180. R93940
   alpha-D-Ribose 1-phosphate + 1-Alkyl-sn-glycero-3-phosphate <=> D-Ribose 1,5-bisphosphate + 1-Alkyl-sn-glycerol

94181. R93941
   alpha-D-Ribose 1-phosphate + 2-Acyl-sn-glycerol 3-phosphate <=> D-Ribose 1,5-bisphosphate + 2-Acylglycerol

94182. R93942
   alpha-D-Ribose 1-phosphate + 2-Deoxystreptamine 4-phosphate <=> D-Ribose 1,5-bisphosphate + 2-Deoxystreptamine

94183. R93943
   alpha-D-Ribose 1-phosphate + 7-Methylguanosine 5'-phosphate <=> D-Ribose 1,5-bisphosphate + N7-Methylguanosine

94184. R93944
   alpha-D-Ribose 1-phosphate + 2-Deoxy-D-ribose 1,5-bisphosphate <=> 2-Deoxy-D-ribose 1-phosphate + D-Ribose 1,5-bisphosphate

94185. R93945
   alpha-D-Ribose 1-phosphate + S-Methyl-5-thio-D-ribose 1-phosphate <=> D-Ribose 1,5-bisphosphate + 5-Methylthio-D-ribose

94186. R93946
   alpha-D-Ribose 1-phosphate + Dihydrostreptomycin 3''-phosphate <=> Dihydrostreptomycin + D-Ribose 1,5-bisphosphate

94187. R93947
   alpha-D-Ribose 1-phosphate + S-Methyl-3-phospho-1-thio-D-glycerate <=> D-Ribose 1,5-bisphosphate + S-Methyl-1-thio-D-glycerate

94188. R93948
   alpha-D-Ribose 1-phosphate + 1-Phosphatidyl-1D-myo-inositol 3-phosphate <=> D-Ribose 1,5-bisphosphate + 1-Phosphatidyl-D-myo-inositol

94189. R93949
   alpha-D-Ribose 1-phosphate + 1D-myo-Inositol 1,3,4,6-tetrakisphosphate <=> D-Ribose 1,5-bisphosphate + 1D-myo-Inositol 1,3,4-trisphosphate

94190. R93950
   alpha-D-Ribose 1-phosphate + Dihydroneopterin phosphate <=> D-Ribose 1,5-bisphosphate + 2-Amino-4-hydroxy-6-(D-erythro-1,2,3-trihydroxypropyl)-7,8-dihydropteridine

94191. R93951
   alpha-D-Ribose 1-phosphate + Coenzyme B <=> D-Ribose 1,5-bisphosphate + 7-Mercaptoheptanoylthreonine

94192. R93952
   alpha-D-Ribose 1-phosphate + 1-Phosphatidyl-D-myo-inositol 4,5-bisphosphate <=> D-Ribose 1,5-bisphosphate + 1-Phosphatidyl-1D-myo-inositol 4-phosphate

94193. R93953
   alpha-D-Ribose 1-phosphate + 1-Phosphatidyl-D-myo-inositol 4,5-bisphosphate <=> D-Ribose 1,5-bisphosphate + 1-Phosphatidyl-1D-myo-inositol 3-phosphate

94194. R93954
   alpha-D-Ribose 1-phosphate + 2-(alpha-D-Galactosyl)-sn-glycerol 3-phosphate <=> D-Ribose 1,5-bisphosphate + 2-(beta-D-Glucosyl)-sn-glycerol

94195. R93955
   alpha-D-Ribose 1-phosphate + 3'-Deoxydihydrostreptomycin 6,3''-bis-phosphate <=> D-Ribose 1,5-bisphosphate + 3'-Deoxydihydrostreptomycin 6-phosphate

94196. R93956
   alpha-D-Ribose 1-phosphate + 3'-Deoxydihydrostreptomycin 6,3''-bis-phosphate <=> D-Ribose 1,5-bisphosphate + 3'-Deoxydihydrostreptomycin 3''-phosphate

94197. R93957
   alpha-D-Ribose 1-phosphate + 3'-Deoxydihydrostreptomycin 3''-phosphate <=> D-Ribose 1,5-bisphosphate + 3'-Deoxydihydrostreptomycin

94198. R93958
   alpha-D-Ribose 1-phosphate + N6-(delta2-Isopentenyl)-adenosine 5'-monophosphate <=> D-Ribose 1,5-bisphosphate + Isopentenyl adenosine

94199. R93959
   alpha-D-Ribose 1-phosphate + 1-(5'-Phosphoribosyl)-5-amino-4-imidazolecarboxamide <=> D-Ribose 1,5-bisphosphate + Acadesine

94200. R93960
   alpha-D-Ribose 1-phosphate + alpha-D-Galactosyl-(1,1')-sn-glycerol 3-phosphate <=> D-Ribose 1,5-bisphosphate + 3-beta-D-Galactosyl-sn-glycerol

94201. R93961
   alpha-D-Ribose 1-phosphate + 3'-Deoxydihydrostreptomycin 3'alpha,6-bisphosphate <=> D-Ribose 1,5-bisphosphate + 3'-Deoxydihydrostreptomycin 6-phosphate

94202. R93962
   alpha-D-Ribose 1-phosphate + N1-(5-Phospho-alpha-D-ribosyl)-5,6-dimethylbenzimidazole <=> D-Ribose 1,5-bisphosphate + alpha-Ribazole

94203. R93963
   alpha-D-Ribose 1-phosphate + 1D-1-Guanidino-3-amino-1,3-dideoxy-scyllo-inositol 4-phosphate <=> D-Ribose 1,5-bisphosphate + 1D-1-Guanidino-3-amino-1,3-dideoxy-scyllo-inositol

94204. R93964
   alpha-D-Ribose 1-phosphate + 2-Acyl-1-alkyl-sn-glycero-3-phosphate <=> D-Ribose 1,5-bisphosphate + 1-Alkyl-2-acylglycerol

94205. R93965
   alpha-D-Ribose 1-phosphate + Purine mononucleotide <=> D-Ribose 1,5-bisphosphate + Nebularine

94206. R93966
   alpha-D-Ribose 1-phosphate + 3'-Phosphoadenylylselenate <=> D-Ribose 1,5-bisphosphate + Adenylylselenate

94207. R93967
   alpha-D-Ribose 1-phosphate + 3'-CMP <=> Cytidine + D-Ribose 1,5-bisphosphate

94208. R93968
   alpha-D-Ribose 1-phosphate + N-Acetyl-O-demethylpuromycin-5'-phosphate <=> D-Ribose 1,5-bisphosphate + N-Acetyl-O-demethylpuromycin

94209. R93969
   alpha-D-Ribose 1-phosphate + Phosphatidylinositol-3,4,5-trisphosphate <=> D-Ribose 1,5-bisphosphate + 1-Phosphatidyl-D-myo-inositol 4,5-bisphosphate

94210. R93970
   alpha-D-Ribose 1-phosphate + Phosphatidylinositol-3,4,5-trisphosphate <=> D-Ribose 1,5-bisphosphate + 1-Phosphatidyl-1D-myo-inositol 3,5-bisphosphate

94211. R93971
   alpha-D-Ribose 1-phosphate + O-Phospho-4-hydroxy-L-threonine <=> D-Ribose 1,5-bisphosphate + 4-Hydroxy-L-threonine

94212. R93972
   alpha-D-Ribose 1-phosphate + Arbutin 6-phosphate <=> D-Ribose 1,5-bisphosphate + Arbutin

94213. R93973
   alpha-D-Ribose 1-phosphate + Salicin 6-phosphate <=> D-Ribose 1,5-bisphosphate + Salicin

94214. R93974
   alpha-D-Ribose 1-phosphate + Guanosine 3'-phosphate <=> Guanosine + D-Ribose 1,5-bisphosphate

94215. R93975
   alpha-D-Ribose 1-phosphate + 2'-Deoxyinosine 5'-phosphate <=> D-Ribose 1,5-bisphosphate + Deoxyinosine

94216. R93976
   alpha-D-Ribose 1-phosphate + 2-Deoxy-5-keto-D-gluconic acid 6-phosphate <=> D-Ribose 1,5-bisphosphate + 2-Deoxy-5-keto-D-gluconic acid

94217. R93977
   alpha-D-Ribose 1-phosphate + Adenosyl cobinamide phosphate <=> D-Ribose 1,5-bisphosphate + Adenosyl cobinamide

94218. R93978
   alpha-D-Ribose 1-phosphate + Clitidine 5'-phosphate <=> D-Ribose 1,5-bisphosphate + Clitidine

94219. R93979
   alpha-D-Ribose 1-phosphate + 1-Deoxy-D-xylulose 5-phosphate <=> D-Ribose 1,5-bisphosphate + 1-Deoxy-D-xylulose

94220. R93980
   alpha-D-Ribose 1-phosphate + Clindamycin phosphate <=> D-Ribose 1,5-bisphosphate + Clindamycin

94221. R93981
   alpha-D-Ribose 1-phosphate + Kanosamine 6-phosphate <=> D-Ribose 1,5-bisphosphate + Kanosamine

94222. R93982
   alpha-D-Ribose 1-phosphate + N1-Amidinostreptamine 6-phosphate <=> D-Ribose 1,5-bisphosphate + 1D-1-Guanidino-3-amino-1,3-dideoxy-scyllo-inositol

94223. R93983
   alpha-D-Ribose 1-phosphate + D-glycero-beta-D-manno-Heptose 1,7-bisphosphate <=> D-Ribose 1,5-bisphosphate + D-glycero-beta-D-manno-Heptose 7-phosphate

94224. R93984
   alpha-D-Ribose 1-phosphate + D-glycero-beta-D-manno-Heptose 1,7-bisphosphate <=> D-Ribose 1,5-bisphosphate + D-glycero-beta-D-manno-Heptose 1-phosphate

94225. R93985
   alpha-D-Ribose 1-phosphate + 2-(alpha-D-Mannosyl)-3-phosphoglycerate <=> D-Ribose 1,5-bisphosphate + 2(alpha-D-Mannosyl)-D-glycerate

94226. R93986
   alpha-D-Ribose 1-phosphate + 1-Phosphatidyl-1D-myo-inositol 3,5-bisphosphate <=> D-Ribose 1,5-bisphosphate + 1-Phosphatidyl-1D-myo-inositol 3-phosphate

94227. R93987
   alpha-D-Ribose 1-phosphate + 1-(1-Alkenyl)-sn-glycero-3-phosphate <=> D-Ribose 1,5-bisphosphate + 1-(1-Alkenyl)-sn-glycerol

94228. R93988
   alpha-D-Ribose 1-phosphate + 2-Acyl-1-(1-alkenyl)-sn-glycero-3-phosphate <=> D-Ribose 1,5-bisphosphate + 1-Alkenyl-2-acylglycerol

94229. R93989
   alpha-D-Ribose 1-phosphate + L-Threonine O-3-phosphate <=> L-Threonine + D-Ribose 1,5-bisphosphate

94230. R93990
   alpha-D-Ribose 1-phosphate + Nicotinic acid adenine dinucleotide phosphate <=> Deamino-NAD+ + D-Ribose 1,5-bisphosphate

94231. R94617
   Xanthosine 5'-phosphate + D-Ribose 1,5-bisphosphate <=> alpha-D-Ribose 1-phosphate + XDP

94232. R93121
   Deoxyribonucleotide + Xanthosine 5'-phosphate <=> XDP + Deoxynucleoside

94233. R93278
   Deoxyribonucleotide + XDP <=> Deoxynucleoside triphosphate + Xanthosine

94234. R90588
   dCTP + Xanthosine <=> XTP + Deoxycytidine

94235. R90206
   NDP + Xanthosine 5'-phosphate <=> XTP + Nucleoside

94236. R90597
   dUTP + Xanthosine <=> Deoxyuridine + XTP

94237. R87251
   dUMP + 4-Amino-5-hydroxymethyl-2-methylpyrimidine <=> Deoxyuridine + 4-Amino-2-methyl-5-phosphomethylpyrimidine

94238. R85776
   dAMP + 4-Amino-5-hydroxymethyl-2-methylpyrimidine <=> Deoxyadenosine + 4-Amino-2-methyl-5-phosphomethylpyrimidine

94239. R89780
   Sedoheptulose 1,7-bisphosphate + 4-Amino-5-hydroxymethyl-2-methylpyrimidine <=> 4-Amino-2-methyl-5-phosphomethylpyrimidine + Sedoheptulose 1-phosphate

94240. R93113
   Deoxyribonucleotide + 4-Amino-5-hydroxymethyl-2-methylpyrimidine <=> Deoxynucleoside + 4-Amino-2-methyl-5-phosphomethylpyrimidine

94241. R93079
   Deoxyribonucleotide + Dihydrozeatin riboside <=> Deoxynucleoside + Dihydrozeatin riboside monophosphate

94242. R92713
   beta-D-Galactoside + Dihydrozeatin riboside monophosphate <=> 6-Phospho-beta-D-galactoside + Dihydrozeatin riboside

94243. R93225
   Deoxyribonucleotide + Dihydrozeatin riboside monophosphate <=> Deoxynucleoside diphosphate + Dihydrozeatin riboside

94244. R94023
   N-Acyl-D-mannosamine + Dihydrozeatin riboside monophosphate <=> N-Acyl-D-mannosamine 6-phosphate + Dihydrozeatin riboside

94245. R94193
   2-Phospho-D-glycerate + Dihydrozeatin riboside monophosphate <=> 2,3-Bisphospho-D-glycerate + Dihydrozeatin riboside

94246. R91119
   Erythritol + 2,3-Bisphospho-D-glycerate <=> 2-Phospho-D-glycerate + D-Erythritol 4-phosphate

94247. R91073
   Erythritol + (9S,10S)-10-Hydroxy-9-(phosphonooxy)octadecanoate <=> D-Erythritol 4-phosphate + (9R,10R)-Dihydroxyoctadecanoic acid

94248. R91080
   Erythritol + 2-O-(6-Phospho-alpha-mannosyl)-D-glycerate <=> D-Erythritol 4-phosphate + 2(alpha-D-Mannosyl)-D-glycerate

94249. R91087
   Erythritol + 3-Dehydro-D-glucose 6-phosphate <=> D-Erythritol 4-phosphate + 3-Keto-beta-D-galactose

94250. R91088
   Erythritol + Phospho-anandamide <=> D-Erythritol 4-phosphate + Anandamide

94251. R91090
   Erythritol + UDP-N-acetyl-alpha-D-glucosamine 3'-phosphate <=> UDP-N-acetyl-alpha-D-glucosamine|UDP-N-acetyl-D-glucosamine|UDP-N-acetylglucosamine| + D-Erythritol 4-phosphate

94252. R91093
   Erythritol + 6-Phospho-D-glucosaminate <=> D-Erythritol 4-phosphate + 2-Amino-2-deoxy-D-gluconate

94253. R91096
   Erythritol + (4S)-4-Hydroxy-5-phosphonooxypentane-2,3-dione <=> D-Erythritol 4-phosphate + (4S)-4,5-Dihydroxypentan-2,3-dione

94254. R91100
   Erythritol + 3'-AMP <=> Adenosine + D-Erythritol 4-phosphate

94255. R90619
   Cytidine + 3'-AMP <=> CMP + Adenosine

94256. R90641
   Cytidine + Adenosine 2'-phosphate <=> CMP + Adenosine

94257. R91056
   ADP-glucose + di-trans,poly-cis-Undecaprenol <=> Adenosine + alpha-D-Galactosyl-diphosphoundecaprenol

94258. R91128
   Erythritol + Adenosine 2'-phosphate <=> Adenosine + D-Erythritol 4-phosphate

94259. R91462
   Deoxyuridine + 3'-AMP <=> Adenosine + dUMP

94260. R91484
   Deoxyuridine + Adenosine 2'-phosphate <=> Adenosine + dUMP

94261. R91589
   Pyridoxamine + 3'-AMP <=> Adenosine + Pyridoxamine phosphate

94262. R91623
   Pyridoxamine + Adenosine 2'-phosphate <=> Adenosine + Pyridoxamine phosphate

94263. R91778
   Deoxyadenosine + 3'-AMP <=> Adenosine + dAMP

94264. R91798
   Deoxyadenosine + Adenosine 2'-phosphate <=> Adenosine + dAMP

94265. R92097
   Propane-1,2-diol + 3'-AMP <=> Adenosine + Propane-1,2-diol 1-phosphate

94266. R92131
   Propane-1,2-diol + Adenosine 2'-phosphate <=> Adenosine + Propane-1,2-diol 1-phosphate

94267. R92291
   2-Deoxy-D-glucose + 3'-AMP <=> Adenosine + 2-Deoxy-D-glucose 6-phosphate

94268. R92319
   2-Deoxy-D-glucose + Adenosine 2'-phosphate <=> Adenosine + 2-Deoxy-D-glucose 6-phosphate

94269. R92798
   beta-D-Galactoside + 3'-AMP <=> Adenosine + 6-Phospho-beta-D-galactoside

94270. R92831
   beta-D-Galactoside + Adenosine 2'-phosphate <=> Adenosine + 6-Phospho-beta-D-galactoside

94271. R93254
   Deoxyribonucleotide + 3'-AMP <=> Adenosine + Deoxynucleoside diphosphate

94272. R93293
   Deoxyribonucleotide + Adenosine 2'-phosphate <=> Adenosine + Deoxynucleoside diphosphate

94273. R93546
   3-Dehydro-L-gulonate + Adenosine 2'-phosphate <=> Adenosine + 3-Dehydro-L-gulonate 6-phosphate

94274. R93542
   3-Dehydro-L-gulonate + 1D-myo-Inositol 1,3,4,5,6-pentakisphosphate <=> 1D-myo-Inositol 1,3,4,6-tetrakisphosphate + 3-Dehydro-L-gulonate 6-phosphate

94275. R93543
   3-Dehydro-L-gulonate + 1D-myo-Inositol 1,3,4,5,6-pentakisphosphate <=> 1D-myo-Inositol 3,4,5,6-tetrakisphosphate + 3-Dehydro-L-gulonate 6-phosphate

94276. R93545
   3-Dehydro-L-gulonate + 1D-myo-Inositol 3,4,5,6-tetrakisphosphate <=> 1D-myo-Inositol 1,3,4-trisphosphate + 3-Dehydro-L-gulonate 6-phosphate

94277. R91492
   Deoxyuridine + 1D-myo-Inositol 1,3,4-trisphosphate <=> dUMP + D-myo-Inositol 3,4-bisphosphate

94278. R91642
   Pyridoxamine + 1D-myo-Inositol 1,3,4-trisphosphate <=> Pyridoxamine phosphate + D-myo-Inositol 3,4-bisphosphate

94279. R91805
   Deoxyadenosine + 1D-myo-Inositol 1,3,4-trisphosphate <=> dAMP + D-myo-Inositol 3,4-bisphosphate

94280. R92150
   Propane-1,2-diol + 1D-myo-Inositol 1,3,4-trisphosphate <=> Propane-1,2-diol 1-phosphate + D-myo-Inositol 3,4-bisphosphate

94281. R92082
   Propane-1,2-diol + 3-Dehydro-D-glucose 6-phosphate <=> Propane-1,2-diol 1-phosphate + 3-Keto-beta-D-galactose

94282. R92083
   Propane-1,2-diol + Phospho-anandamide <=> Propane-1,2-diol 1-phosphate + Anandamide

94283. R92084
   Propane-1,2-diol + alpha-Maltose 1-phosphate <=> Cellobiose + Propane-1,2-diol 1-phosphate

94284. R91456
   Deoxyuridine + alpha-Maltose 1-phosphate <=> Cellobiose + dUMP

94285. R91576
   Pyridoxamine + alpha-Maltose 1-phosphate <=> Cellobiose + Pyridoxamine phosphate

94286. R91651
   Pyridoxamine + Maltose 6'-phosphate <=> Cellobiose + Pyridoxamine phosphate

94287. R91773
   Deoxyadenosine + alpha-Maltose 1-phosphate <=> Cellobiose + dAMP

94288. R92159
   Propane-1,2-diol + Maltose 6'-phosphate <=> Cellobiose + Propane-1,2-diol 1-phosphate

94289. R92280
   2-Deoxy-D-glucose + alpha-Maltose 1-phosphate <=> Cellobiose + 2-Deoxy-D-glucose 6-phosphate

94290. R92771
   beta-D-Galactoside + alpha-Maltose 1-phosphate <=> Cellobiose + 6-Phospho-beta-D-galactoside

94291. R93241
   Deoxyribonucleotide + alpha-Maltose 1-phosphate <=> Cellobiose + Deoxynucleoside diphosphate

94292. R93322
   Deoxyribonucleotide + Maltose 6'-phosphate <=> Cellobiose + Deoxynucleoside diphosphate

94293. R94036
   N-Acyl-D-mannosamine + alpha-Maltose 1-phosphate <=> Cellobiose + N-Acyl-D-mannosamine 6-phosphate

94294. R94206
   2-Phospho-D-glycerate + alpha-Maltose 1-phosphate <=> Cellobiose + 2,3-Bisphospho-D-glycerate

94295. R91613
   Pyridoxamine + 2,3-Bisphospho-D-glycerate <=> 2-Phospho-D-glycerate + Pyridoxamine phosphate

94296. R91057
   ADP-glucose + 2-Phospho-D-glycerate <=> D-Glucose + 3-(ADP)-2-phosphoglycerate

94297. R89211
   (R)-Mevalonate + 3-(ADP)-2-phosphoglycerate <=> (R)-5-Phosphomevalonate + 3-(ADP)-glycerate

94298. R90118
   trans,trans-Farnesyl diphosphate + 3-(ADP)-2-phosphoglycerate <=> 3-(ADP)-glycerate + Farnesyl triphosphate

94299. R90673
   Cytidine + 3-(ADP)-2-phosphoglycerate <=> CMP + 3-(ADP)-glycerate

94300. R91182
   Erythritol + 3-(ADP)-2-phosphoglycerate <=> 3-(ADP)-glycerate + D-Erythritol 4-phosphate

94301. R91378
   (R)-Pantoate + 3-(ADP)-2-phosphoglycerate <=> 3-(ADP)-glycerate + (R)-4-Phosphopantoate

94302. R91369
   (R)-Pantoate + Erythrulose 1-phosphate <=> D-Erythrulose + (R)-4-Phosphopantoate

94303. R91370
   (R)-Pantoate + Nucleoside 2'-phosphate <=> Nucleoside + (R)-4-Phosphopantoate

94304. R91371
   (R)-Pantoate + Streptamine 4-phosphate <=> Streptamine + (R)-4-Phosphopantoate

94305. R91372
   (R)-Pantoate + 3'-Phosphopolynucleotide <=> tRNA + (R)-4-Phosphopantoate